AGORA2 Pseudomonas putida HB3267: genome-scale metabolic model of Pseudomonas putida HB3267 (version 2.01)
AGORA2 reconstructs the metabolism of human-associated microbes: drafts from KBase/ModelSEED refined with the DEMETER pipeline (Heinken et al. 2023, PMID 36658342).

The model has 1733 reactions, 1456 metabolites and 1038 genes. Metabolites by compartment: cytoplasm 1136, extracellular 160, periplasm 160.
Reactions are grouped by the subsystem they have in other AGORA2 strains.

Subsystems (reactions, genes):
- Transport, periplasmatic: 357, 0
- Glycerophospholipid metabolism: 182, 29
- Exchange/demand reaction: 177, 107
- Fatty acid synthesis: 124, 29
- Nucleotide interconversion: 60, 34
- Valine, leucine, and isoleucine metabolism: 48, 46
- Arginine and proline metabolism: 37, 48
- Vitamin B12 metabolism: 33, 30
- Cell wall biosynthesis: 33, 24
- Lipopolysaccharide biosynthesis: 30, 17
- Glycolysis/gluconeogenesis: 28, 45
- Methionine and cysteine metabolism: 26, 35
- Citric acid cycle: 25, 32
- Folate metabolism: 24, 28
- Glycine, serine, alanine, and threonine metabolism: 23, 41
- Ubiquinone and other terpenoid-quinone biosynthesis: 21, 9
- Pentose phosphate pathway: 21, 22
- Respiration: 21, 18
- Phenylalanine metabolism: 21, 43
- Lysine metabolism: 19, 17
- Histidine metabolism: 19, 32
- Peptide metabolism: 18, 4
- Pyruvate metabolism: 17, 29
- NAD metabolism: 17, 18
- Pyrimidine catabolism: 16, 9
- Glyoxylate and dicarboxylate metabolism: 16, 31
- Biotin metabolism: 15, 8
- Vitamin B2 metabolism: 14, 15
- Terpenoid backbone biosynthesis: 14, 8
- Butanoate metabolism: 13, 18
- Vitamin B6 metabolism: 13, 16
- Thiamine metabolism: 13, 14
- Purine catabolism: 12, 12
- CoA synthesis: 12, 12
- Purine synthesis: 12, 11
- Benzoate degradation: 11, 15
- Glutamate metabolism: 11, 19
- Tryptophan metabolism: 10, 19
- Alanine and aspartate metabolism: 10, 33
- Fatty acid oxidation: 9, 12
- Sulfur metabolism: 9, 14
- Pyrimidine synthesis: 9, 18
- Heme synthesis: 9, 9
- Drug metabolism: 8, 3
- Glutathione metabolism: 8, 10
- Propanoate metabolism: 8, 17
- Aminosugar metabolism: 8, 11
- Starch and sucrose metabolism: 8, 6
- Tyrosine metabolism: 7, 23
- Urea cycle: 7, 10
- Beta-alanine metabolism: 5, 16
- Fructose and mannose metabolism: 5, 6
- Ascorbate and aldarate metabolism: 5, 4
- Nitrogen metabolism: 5, 3
- Unassigned: 5, 6
- Nucleotide salvage pathway: 4, 4
- Tetrahydrobiopterin metabolism: 4, 4
- Others: 4, 9
- Pentose and glucuronate interconversions: 3, 5
- Cholesterol metabolism: 3, 2
- Inositol phosphate metabolism: 3, 1
- ROS detoxification: 3, 10
- Aminobenzoate degradation: 2, 5
- Transport, extracellular: 2, 1
- Nucleotide sugar metabolism: 2, 2
- Galactose metabolism: 2, 5
- tRNA Charging: 2, 2
- Selenoamino acid metabolism: 2, 2
- Reactions with no subsystem: 2, 1
- Carbon fixation pathways in prokaryotes: 1, 6
- Phosphonate and phosphinate metabolism: 1, 1
- Miscellaneous: 1, 1
- Biosynthesis of siderophore group nonribosomal peptides: 1, 4
- Aminophosphonate metabolism: 1, 1
- Oxidative phosphorylation: 1, 1
- Lipoate metabolism: 1, 1